# Cardiolipin Biosynthesis CL(14:0/a-15:0/i-16:0/18:2(9Z,11Z)) (SMP0662273)

Organism: Rattus norvegicus
Category: Metabolite Pathway / Metabolic
Propagated by homology from SMP0221757

## Description
Cardiolipin (CL) is an important component of the inner mitochondrial membrane where it constitutes about 20% of the total lipid composition. It is essential for the optimal function of numerous enzymes that are involved in mitochondrial energy metabolism (Wikipedia). Cardiolipin biosynthesis occurs mainly in the mitochondria, but there also exists an alternative synthesis route for CDP-diacylglycerol that takes place in the endoplasmic reticulum. This second route may supplement this pathway. All membrane-localized enzymes are coloured dark green in the image. First, dihydroxyacetone phosphate (or glycerone phosphate) from glycolysis is used by the cytosolic enzyme glycerol-3-phosphate dehydrogenase [NAD(+)] to synthesize sn-glycerol 3-phosphate. Second, the mitochondrial outer membrane enzyme glycerol-3-phosphate acyltransferase esterifies an acyl-group to the sn-1 position of sn-glycerol 3-phosphate to form 1-acyl-sn-glycerol 3-phosphate (lysophosphatidic acid or LPA). Third, the enzyme 1-acyl-sn-glycerol-3-phosphate acyltransferase converts LPA into phosphatidic acid (PA or 1,2-diacyl-sn-glycerol 3-phosphate) by esterifying an acyl-group to the sn-2 position of the glycerol backbone. PA is then transferred to the inner mitochondrial membrane to continue cardiolipin synthesis. Fourth, magnesium-dependent phosphatidate cytidylyltransferase catalyzes the conversion of PA into CDP-diacylglycerol. Fifth, CDP-diacylglycerol--glycerol-3-phosphate 3-phosphatidyltransferase synthesizes phosphatidylglycerophosphate (PGP). Sixth, phosphatidylglycerophosphatase and protein-tyrosine phosphatase dephosphorylates PGP to form phosphatidylglycerol (PG). Last, cardiolipin synthase catalyzes the synthesis of cardiolipin by transferring a phosphatidyl group from a second CDP-diacylglycerol to PG. It requires a divalent metal cation cofactor.

## References
PMID 15057822, PMID 22673903, PMID 15489334, PMID 15632090